filtered-Reactions.tbl (DriesClose/Validation-PaRMMoSaHN): estradiol biosynthesis I (via estrone)
Organism: an organism or community that the file does not name
6 reactions and 2 genes.

1. Estradiol-17beta:NAD+ 17-oxidoreductase (rxn01692_c0), EC 1.1.1.62
   NAD + Estradiol <-> H+ + NADH + Estrone  (cytosol)
   Genes: KDHFCO_00465 or KDHFCO_00495

2. Estradiol-17beta:NADP+ 17-oxidoreductase (rxn01693_c0), EC 1.1.1.62
   NADP + Estradiol <-> H+ + NADPH + Estrone  (cytosol)
   Genes: KDHFCO_00465 or KDHFCO_00495

3. Estriol:NAD+ 17-oxidoreductase (rxn03200_c0), EC 1.1.1.62
   NAD + Estriol <-> H+ + NADH + 16alpha-Hydroxyestrone  (cytosol)
   Genes: KDHFCO_00465 or KDHFCO_00495

4. Estriol:NADP+ 17-oxidoreductase (rxn03201_c0), EC 1.1.1.62
   NADP + Estriol <-> H+ + NADPH + 16alpha-Hydroxyestrone  (cytosol)
   Genes: KDHFCO_00465 or KDHFCO_00495

5. 11beta,17beta-dihydroxy-4-androsten-3-one:NAD+ 17-oxidoreductase (rxn14007_c0), EC 1.1.1.62
   NAD + 11beta-Hydroxytestosterone <-> H+ + NADH + 4-Androsten-11beta-ol-3,17-dione  (cytosol)
   Genes: KDHFCO_00465 or KDHFCO_00495

6. 11beta,17beta-dihydroxy-4-androsten-3-one:NADP+ 17-oxidoreductase (rxn14276_c0), EC 1.1.1.62
   NADP + 11beta-Hydroxytestosterone <-> H+ + NADPH + 4-Androsten-11beta-ol-3,17-dione  (cytosol)
   Genes: KDHFCO_00465 or KDHFCO_00495

Genes: KDHFCO_00465, KDHFCO_00495